One subsystem of EcscoGEM (Sco-GEM), a genome-scale metabolic model of Streptomyces coelicolor A3(2): 3 reactions and 6 genes.
The model file names no subsystems; reactions are grouped by the subsystem or pathway that their identifiers have in BiGG, VMH, KEGG or MetaCyc, so a group may be only a fragment of its pathway.

1. ferroxidase, EC 1.16.3.1
   4 Fe2+ + 4 H+ + O2 -> 4 Fe3+ + 2 H2O  (cytoplasm)
   Genes: SCO3439 and SCO3440

2. protochlorophyllide oxidoreductase, EC 1.3.1.33
   chlorophyllidea + Nicotinamide adenine dinucleotide phosphate -> H+ + Nicotinamide adenine dinucleotide phosphate - reduced + protochlorophyllidea  (cytoplasm)
   Genes: SCO0235 or SCO0240 or SCO2491 or SCO7693

3. protochlorophyllide oxidoreductase (reversible), EC 1.3.1.33
   H+ + Nicotinamide adenine dinucleotide phosphate - reduced + protochlorophyllidea -> chlorophyllidea + Nicotinamide adenine dinucleotide phosphate  (cytoplasm)
   Genes: SCO0235 or SCO0240 or SCO2491 or SCO7693

Genes: SCO3439, SCO3440, SCO0235, SCO0240, SCO2491, SCO7693

Subsystem: Porphyrin and chlorophyll metabolism